AGORA2 Staphylococcus capitis QN1: Peptide metabolism
Organism: Staphylococcus capitis QN1
18 reactions and 3 genes.

1. Hydrolysis of L-alanyl-L-aspartate (ALAASP1c), EC 3.4.11.23
   L-alanyl-L-aspartate + H2O <=> L-alanine + L-aspartate  (cytosol)
   Genes: ((g.25284.CDS.1658)) or ((g.25284.CDS.2023)) or ((g.25284.CDS.644))

2. Hydrolysis of L-alanyl-L-glutamine (ALAGLN1c), EC 3.4.11.23
   L-alanyl-L-glutamine + H2O <=> L-alanine + L-glutamine  (cytosol)
   Genes: ((g.25284.CDS.1658)) or ((g.25284.CDS.2023)) or ((g.25284.CDS.644))

3. Hydrolysis of L-alanyl-L-glutamate (ALAGLU1c), EC 3.4.11.23
   L-alanyl-L-glutamate + H2O <=> L-alanine + L-glutamate  (cytosol)
   Genes: ((g.25284.CDS.1658)) or ((g.25284.CDS.2023)) or ((g.25284.CDS.644))

4. Hydrolysis of L-alanylglycine (ALAGLY1c), EC 3.4.11.23
   L-alanylglycine + H2O <=> L-alanine + Glycine  (cytosol)
   Genes: ((g.25284.CDS.1658)) or ((g.25284.CDS.2023)) or ((g.25284.CDS.644))

5. Hydrolysis of L-alanyl-L-histidine (ALAHIS1c), EC 3.4.11.23
   L-alanyl-L-histidine + H2O <=> L-alanine + L-histidine  (cytosol)
   Genes: ((g.25284.CDS.1658)) or ((g.25284.CDS.2023)) or ((g.25284.CDS.644))

6. Hydrolysis of L-alanyl-L-leucine (ALALEU1c), EC 3.4.11.23
   L-alanyl-L-leucine + H2O <=> L-alanine + L-leucine  (cytosol)
   Genes: ((g.25284.CDS.1658)) or ((g.25284.CDS.2023)) or ((g.25284.CDS.644))

7. Hydrolysis of L-alanyl-L-threonine (ALATHR1c), EC 3.4.11.23
   L-alanyl-L-threonine + H2O <=> L-alanine + L-threonine  (cytosol)
   Genes: ((g.25284.CDS.1658)) or ((g.25284.CDS.2023)) or ((g.25284.CDS.644))

8. Hydrolysis of L-methionyl-L-alanine (METALA1c), EC 3.4.11.23
   H2O + L-methionyl-L-alanine <=> L-alanine + L-methionine  (cytosol)
   Genes: ((g.25284.CDS.1658)) or ((g.25284.CDS.2023)) or ((g.25284.CDS.644))

9. Hydrolysis of Glycyl-L-methionine (GLYMET1c), EC 3.4.11.23
   Glycyl-L-methionine + H2O <=> Glycine + L-methionine  (cytosol)
   Genes: ((g.25284.CDS.1658)) or ((g.25284.CDS.2023)) or ((g.25284.CDS.644))

10. Hydrolysis of Glycyl-L-asparagine (GLYASN1c), EC 3.4.11.23
   Glycyl-L-asparagine + H2O <=> L-asparagine + Glycine  (cytosol)
   Genes: ((g.25284.CDS.1658)) or ((g.25284.CDS.2023)) or ((g.25284.CDS.644))

11. Hydrolysis of Glycyl-L-aspartate (GLYASP1c), EC 3.4.11.23
   Glycyl-L-aspartate + H2O <=> L-aspartate + Glycine  (cytosol)
   Genes: ((g.25284.CDS.1658)) or ((g.25284.CDS.2023)) or ((g.25284.CDS.644))

12. Hydrolysis of Glycyl-L-glutamine (GLYGLN1c), EC 3.4.11.23
   Glycyl-L-glutamine + H2O <=> L-glutamine + Glycine  (cytosol)
   Genes: ((g.25284.CDS.1658)) or ((g.25284.CDS.2023)) or ((g.25284.CDS.644))

13. Hydrolysis of Glycyl-L-glutamate (GLYGLU1c), EC 3.4.11.23
   Glycyl-L-glutamate + H2O <=> L-glutamate + Glycine  (cytosol)
   Genes: ((g.25284.CDS.1658)) or ((g.25284.CDS.2023)) or ((g.25284.CDS.644))

14. Hydrolysis of Glycylleucine (GLYLEUHYDROc), EC 3.4.11.2
   Glycylleucine + H2O <=> Glycine + L-leucine  (cytosol)
   Genes: ((g.25284.CDS.1658)) or ((g.25284.CDS.2023)) or ((g.25284.CDS.644))

15. Hydrolysis of Glycylphenylalanine (GLYPHEHYc), EC 3.4.11.2
   Glycylphenylalanine + H2O <=> Glycine + L-phenylalanine  (cytosol)
   Genes: ((g.25284.CDS.1658)) or ((g.25284.CDS.2023)) or ((g.25284.CDS.644))

16. Hydrolysis of Prolylglycine (GLYPROPRO1c), EC 3.4.13.18
   Glycylproline + H2O <=> Glycine + L-proline  (cytosol)
   Genes: ((g.25284.CDS.1658)) or ((g.25284.CDS.2023)) or ((g.25284.CDS.644))

17. Hydrolysis of Glycyl-L-tyrosine (GLYTYR1c), EC 3.4.11.23
   Glycyl-L-tyrosine + H2O <=> Glycine + L-tyrosine  (cytosol)
   Genes: ((g.25284.CDS.1658)) or ((g.25284.CDS.2023)) or ((g.25284.CDS.644))

18. Gly-Cys aminopeptidase (AMPTASEGC)
   Gly-Cys + H2O => L-cysteine + Glycine  (cytosol)
   Genes: ((g.25284.CDS.1658)) or ((g.25284.CDS.2023)) or ((g.25284.CDS.644))

Genes: g.25284.CDS.1658, g.25284.CDS.2023, g.25284.CDS.644